Shewanella_oneidensis_MR-1_SEED_model (yw595/SEED): Fatty Acid Biosynthesis FASII
Organism: Shewanella oneidensis
27 reactions and 11 genes.

1. (3R)-3-Hydroxybutanoyl-[acyl-carrier-protein] hydro-lyase, EC 2.3.1.85
   (R)-3-Hydroxydecanoyl-[acyl-carrier protein] <-> H2O + (2E)-Decenoyl-[acp]  (cytosol)
   Genes: (peg.1507) or (peg.1695)

2. (3R)-3-Hydroxybutanoyl-[acyl-carrier-protein] hydro-lyase, EC 2.3.1.85
   D-3-Hydroxyhexanoyl-[acp] <-> H2O + (2E)-Hexenoyl-[acp]  (cytosol)
   Genes: (peg.1507) or (peg.1695)

3. (3R)-3-Hydroxyoctanoyl-[acyl-carrier-protein]:NADP+ oxidoreductase, EC 1.1.1.100
   NADP + (R)-3-Hydroxyoctanoyl-[acyl-carrier protein] <-> NADPH + H+ + 3-oxooctanoyl-acp  (cytosol)
   Genes: peg.2525

4. (3R)-3-Hydroxypalmitoyl-[acyl-carrier-protein] hydro-lyase, EC 2.3.1.85
   HMA <-> H2O + (2E)-Tetradecenoyl-[acp]  (cytosol)
   Genes: (peg.1507) or (peg.1695)

5. (3R)-3-Hydroxybutanoyl-[acyl-carrier-protein] hydro-lyase, EC 2.3.1.85
   (R)-3-Hydroxyoctanoyl-[acyl-carrier protein] <-> H2O + (2E)-Octenoyl-[acp]  (cytosol)
   Genes: (peg.1507) or (peg.1695)

6. (3R)-3-Hydroxytetradecanoyl-[acyl-carrier-protein]:NADP+, EC 1.1.1.100
   NADP + HMA <-> NADPH + H+ + 3-oxotetradecanoyl-acp  (cytosol)
   Genes: peg.2525

7. (3R)-3-Hydroxyhexanoyl-[acyl-carrier-protein]:NADP+ oxidoreductase, EC 1.1.1.100
   NADP + D-3-Hydroxyhexanoyl-[acp] <-> NADPH + H+ + 3-Oxohexanoyl-[acp]  (cytosol)
   Genes: peg.2525

8. (3R)-3-Hydroxybutanoyl-[acyl-carrier protein]:NADP+ oxidoreductase, EC 1.1.1.100
   NADP + (R)-3-Hydroxybutanoyl-[acyl-carrier protein] <-> NADPH + H+ + Acetoacetyl-ACP  (cytosol)
   Genes: peg.2525

9. (3R)-3-Hydroxydecanoyl-[acyl-carrier-protein]:NADP+ oxidoreductase, EC 1.1.1.100
   NADP + (R)-3-Hydroxydecanoyl-[acyl-carrier protein] <-> NADPH + H+ + 3-oxodecanoyl-acp  (cytosol)
   Genes: peg.2525

10. (3R)-3-Hydroxypalmitoyl-[acyl-carrier-protein] hydro-lyase, EC 2.3.1.85
   R-3-hydroxypalmitoyl-acyl-carrierprotein- <-> H2O + (2E)-Hexadecenoyl-[acp]  (cytosol)
   Genes: (peg.1507) or (peg.1695)

11. (3R)-3-Hydroxybutanoyl-[acyl-carrier-protein] hydro-lyase, EC 4.2.1.58
   (R)-3-Hydroxybutanoyl-[acyl-carrier protein] <-> H2O + But-2-enoyl-[acyl-carrier protein]  (cytosol)
   Genes: (peg.1507) or (peg.1695)

12. (3R)-3-Hydroxydodecanoyl-[acyl-carrier-protein]:NADP+ oxidoreductase, EC 1.1.1.100
   NADP + D-3-Hydroxydodecanoyl-[acp] <-> NADPH + H+ + 3-oxododecanoyl-acp  (cytosol)
   Genes: peg.2525

13. (3R)-3-Hydroxybutanoyl-[acyl-carrier-protein] hydro-lyase, EC 2.3.1.85
   D-3-Hydroxydodecanoyl-[acp] <-> H2O + (2E)-Dodecenoyl-[acp]  (cytosol)
   Genes: (peg.1507) or (peg.1695)

14. (3R)-3-Hydroxypalmitoyl-[acyl-carrier-protein]:NADP+ oxidoreductase, EC 1.1.1.100
   NADP + R-3-hydroxypalmitoyl-acyl-carrierprotein- <-> NADPH + H+ + 3-oxohexadecanoyl-acp  (cytosol)
   Genes: peg.2525

15. Decanoyl-[acyl-carrier protein]:malonyl-[acyl-carrier-protein], EC 2.3.1.41
   H+ + Decanoyl-ACP + Malonyl-acyl-carrierprotein- -> CO2 + 3-oxododecanoyl-acp + ACP  (cytosol)
   Genes: (peg.2523 and peg.2527) or (peg.2791)

16. [Acyl-carrier-protein] 4'-pantetheine-phosphohydrolase, EC 3.1.4.14
   H2O + ACP <-> Phosphopantetheine + apo-ACP  (cytosol)
   Genes: peg.2836

17. CoA:apo-[acyl-carrier-protein] pantetheinephosphotransferase, EC 2.7.8.-, 2.7.8.7
   CoA + apo-ACP <-> Adenosine 3-5-bisphosphate + ACP  (cytosol)
   Genes: peg.1255

18. acetyl-CoA:[acyl-carrier-protein] S-acetyltransferase, EC 2.3.1.180
   Acetyl-CoA + ACP <-> CoA + Acetyl-ACP  (cytosol)
   Genes: peg.2523 and peg.2527

19. Acyl-[acyl-carrier-protein]:malonyl-[acyl-carrier-protein], EC 2.3.1.41
   H+ + Malonyl-acyl-carrierprotein- + Acetyl-ACP -> CO2 + Acetoacetyl-ACP + ACP  (cytosol)
   Genes: (peg.2523 and peg.2527) or (peg.2791)

20. malonyl-ACP:[acyl-carrier-protein] transferase, EC 2.3.1.39
   Malonyl-CoA + ACP <-> CoA + Malonyl-acyl-carrierprotein-  (cytosol)
   Genes: peg.2526

21. butyryl-[acyl-carrier protein]:malonyl-[acyl-carrier-protein], EC 2.3.1.41
   H+ + Butyryl-ACP + Malonyl-acyl-carrierprotein- -> CO2 + 3-Oxohexanoyl-[acp] + ACP  (cytosol)
   Genes: (peg.2523 and peg.2527) or (peg.2791)

22. Tetradecanoyl-[acyl-carrier protein]:malonyl-[acyl-carrier-protein], EC 2.3.1.41
   H+ + Myristoyl-ACP + Malonyl-acyl-carrierprotein- -> CO2 + 3-oxohexadecanoyl-acp + ACP  (cytosol)
   Genes: (peg.2523 and peg.2527) or (peg.2791)

23. hexanoyl-[acyl-carrier protein]:malonyl-[acyl-carrier-protein], EC 2.3.1.41
   H+ + Hexanoyl-ACP + Malonyl-acyl-carrierprotein- -> CO2 + 3-oxooctanoyl-acp + ACP  (cytosol)
   Genes: (peg.2523 and peg.2527) or (peg.2791)

24. dodecanoyl-[acyl-carrier-protein]:malonyl-[acyl-carrier-protein], EC 2.3.1.41
   H+ + Dodecanoyl-ACP + Malonyl-acyl-carrierprotein- -> CO2 + 3-oxotetradecanoyl-acp + ACP  (cytosol)
   Genes: (peg.2523 and peg.2527) or (peg.2791)

25. Octanoyl-[acyl-carrier protein]:malonyl-[acyl-carrier-protein], EC 2.3.1.41
   H+ + Octanoyl-ACP + Malonyl-acyl-carrierprotein- -> CO2 + 3-oxodecanoyl-acp + ACP  (cytosol)
   Genes: (peg.2523 and peg.2527) or (peg.2791)

26. Acetyl-CoA:carbon-dioxide ligase (ADP-forming), EC 6.4.1.2
   Acetyl-CoA + Carboxybiotin-carboxyl-carrier protein <-> Malonyl-CoA + Holo-[carboxylase]  (cytosol)
   Genes: peg.780

27. biotin-carboxyl-carrier-protein:carbon-dioxide ligase (ADP-forming), EC 6.3.4.14
   ATP + H2CO3 + Holo-[carboxylase] <-> ADP + Phosphate + H+ + Carboxybiotin-carboxyl-carrier protein  (cytosol)
   Genes: peg.198 and peg.780